One subsystem of Lactobacillus ruminis DPC 6832 (Tjmoutinho/Lactobacillus), a genome-scale metabolic model of Ligilactobacillus ruminis DPC 6832: 20 reactions and 14 genes.
The model file names no subsystems; reactions are grouped by the subsystem or pathway that their identifiers have in BiGG, VMH, KEGG or MetaCyc, so a group may be only a fragment of its pathway.

reaction | equation | compartment | EC | gene rule | PMID
gamma-glutamyl-gamma aminobutyric acid dehydrogenase | H2O + NADP + gamma-glutamyl-gamma-butyraldehyde → NADPH + 2 H+ + gamma-Glutamyl-GABA | cytosol | 1.2.1.- | 1402208_._3_._peg_._1457 | -
L-Arginine iminohydrolase | H2O + L-Arginine → NH3 + Citrulline | cytosol | 3.5.3.6 | 1402208_._3_._peg_._485 or 1402208_._3_._peg_._485 | -
N2-Acetyl-L-ornithine:2-oxoglutarate aminotransferase | 2-Oxoglutarate + N-Acetylornithine ⇌ L-Glutamate + 2-Acetamido-5-oxopentanoate | cytosol | 2.6.1.11 | 1402208_._3_._peg_._1820 | -
ATP:L-glutamate 5-phosphotransferase | ATP + L-Glutamate ⇌ ADP + L-Glutamyl 5-phosphate | cytosol | 2.7.2.11 | 1402208_._3_._peg_._1774 | -
L-glutamate-5-semialdehyde:NADP+ 5-oxidoreductase (phosphorylating) | NADPH + H+ + L-Glutamyl 5-phosphate → NADP + Phosphate + L-Glutamate5-semialdehyde | cytosol | 1.2.1.41 | 1402208_._3_._peg_._1775 | -
L-glutamate 5-semialdehyde dehydratase (spontaneous) | L-Glutamate5-semialdehyde → H2O + H+ + 1-Pyrroline-5-carboxylate | cytosol | - | - | -
L-Proline:NADP+ 5-oxidoreductase | NADP + L-Proline ⇌ NADPH + 2 H+ + 1-Pyrroline-5-carboxylate | cytosol | 1.5.1.2 | 1402208_._3_._peg_._551 | -
L-Proline:NAD+ 5-oxidoreductase | NAD + L-Proline ⇌ NADH + 2 H+ + 1-Pyrroline-5-carboxylate | cytosol | 1.5.1.2 | 1402208_._3_._peg_._551 | -
Acetyl-CoA:L-glutamate N-acetyltransferase | Acetyl-CoA + L-Glutamate → CoA + H+ + N-Acetyl-L-glutamate | cytosol | 2.3.1.1 | 1402208_._3_._peg_._1822 | -
N2-Acetyl-L-ornithine:L-glutamate N-acetyltransferase | L-Glutamate + N-Acetylornithine ⇌ Ornithine + N-Acetyl-L-glutamate | cytosol | 2.3.1.35 | 1402208_._3_._peg_._1822 | -
L-ornithine carboxy-lyase (putrescine-forming) | Ornithine + H+ → CO2 + Putrescine | cytosol | 4.1.1.17 | 1402208_._3_._peg_._1667 | -
Carbamoyl-phosphate:L-ornithine carbamoyltransferase | Ornithine + Carbamoylphosphate → Phosphate + H+ + Citrulline | cytosol | 2.1.3.3 | 1402208_._3_._peg_._1819 | -
ATP:N-acetyl-L-glutamate 5-phosphotransferase | ATP + N-Acetyl-L-glutamate ⇌ ADP + n-acetylglutamyl-phosphate | cytosol | 2.7.2.8 | 1402208_._3_._peg_._1821 or 1402208_._3_._peg_._1821 | -
N-acetyl-L-glutamate-5-semialdehyde:NADP+ 5-oxidoreductase (phosphrylating) | NADPH + H+ + n-acetylglutamyl-phosphate → NADP + Phosphate + 2-Acetamido-5-oxopentanoate | cytosol | 1.2.1.38 | 1402208_._3_._peg_._1823 | -
4-Guanidinobutanamide amidohydrolase | H2O + 4-Guanidinobutanamide → NH3 + 4-Guanidinobutanoate | cytosol | 3.5.1.4 | 1402208_._3_._peg_._1347 | -
4-Guanidinobutanoate amidinohydrolase | H2O + 4-Guanidinobutanoate ⇌ Urea + GABA | cytosol | 3.5.3.7 | 1402208_._3_._peg_._1325 | -
carbamoyl-phosphate:N2-acetyl-L-ornithine carbamoyltransferase | Carbamoylphosphate + N-Acetylornithine → Phosphate + H+ + N-Acetyl-L-citrulline | cytosol | 2.1.3.9 | 1402208_._3_._peg_._1830 | -
4-aminobutanal:NAD+ 1-oxidoreductase | H2O + NAD + 4-Aminobutanal → NADH + 2 H+ + GABA | cytosol | 1.2.1.-, 1.2.1.19, 1.2.1.3 | 1402208_._3_._peg_._1457 | -
rxn05126 | H2O + NAD + gamma-glutamyl-gamma-butyraldehyde → NADH + 2 H+ + gamma-Glutamyl-GABA | cytosol | 1.2.1.- | 1402208_._3_._peg_._1457 | -
N2-succinyl-L-arginine iminohydrolase (decarboxylating) | 2 H2O + 2 H+ + N2-Succinyl-L-arginine → CO2 + 2 NH3 + N2-Succinyl-L-ornithine | cytosol | 2.6.1.69, 3.5.3.23 | 1402208_._3_._peg_._485 | -

Genes: 1402208_._3_._peg_._1774, 1402208_._3_._peg_._1822, 1402208_._3_._peg_._1667, 1402208_._3_._peg_._1457, 1402208_._3_._peg_._485, 1402208_._3_._peg_._1820, 1402208_._3_._peg_._1347, 1402208_._3_._peg_._1325, 1402208_._3_._peg_._1821, 1402208_._3_._peg_._551, 1402208_._3_._peg_._1830, 1402208_._3_._peg_._1775, 1402208_._3_._peg_._1823, 1402208_._3_._peg_._1819

Subsystem: Arginine and proline metabolism